One subsystem of P3_C1 (Mvgnu/glyclact), a genome-scale metabolic model of an organism or community that the file does not name: 53 reactions and 5 genes.
The model file names no subsystems; reactions are grouped by the subsystem or pathway that their identifiers have in BiGG, VMH, KEGG or MetaCyc, so a group may be only a fragment of its pathway.

- 2-Acyl-sn-glycero-3-phosphoethanolamine (n-C12:0) + ATP + Dodecanoate (n-C12:0) => AMP + Phosphatidylethanolamine (didodecanoyl, n-C12:0) + Diphosphate in the cytosol. 2-acyl-glycerophospho-ethanolamine acyltransferase (n-C12:0), no gene assigned.
- 2-Acyl-sn-glycero-3-phosphoethanolamine (n-C14:1) + ATP + Tetradecenoate (n-C14:1) => AMP + Phosphatidylethanolamine (ditetradec-7-enoyl, n-C14:1) + Diphosphate in the cytosol. 2-acyl-glycerophospho-ethanolamine acyltransferase (n-C14:1), no gene assigned.
- 2-Acyl-sn-glycero-3-phosphoethanolamine (n-C16:1) + ATP + Hexadecenoate (n-C16:1) => AMP + Phosphatidylethanolamine (dihexadec-9enoyl, n-C16:1) + Diphosphate in the cytosol. 2-acyl-glycerophospho-ethanolamine acyltransferase (n-C16:1), no gene assigned.
- 2-Acyl-sn-glycero-3-phosphoglycerol (n-C12:0) + ATP + Dodecanoate (n-C12:0) => AMP + Phosphatidylglycerol (didodecanoyl, n-C12:0) + Diphosphate in the cytosol. 2-acyl-glycerophospho-glycerol acyltransferase (n-C12:0), no gene assigned.
- 2-Acyl-sn-glycero-3-phosphoglycerol (n-C14:0) + ATP + Tetradecanoate (n-C14:0) => AMP + Phosphatidylglycerol (ditetradecanoyl, n-C14:0) + Diphosphate in the cytosol. 2-acyl-glycerophospho-glycerol acyltransferase (n-C14:0), no gene assigned.
- 2-Acyl-sn-glycero-3-phosphoglycerol (n-C14:1) + ATP + Tetradecenoate (n-C14:1) => AMP + Phosphatidylglycerol (ditetradec-7-enoyl, n-C14:1) + Diphosphate in the cytosol. 2-acyl-glycerophospho-glycerol acyltransferase (n-C14:1), no gene assigned.
- 2-Acyl-sn-glycero-3-phosphoglycerol (n-C16:0) + ATP + Hexadecanoate (n-C16:0) => AMP + Phosphatidylglycerol (dihexadecanoyl, n-C16:0) + Diphosphate in the cytosol. 2-acyl-glycerophospho-glycerol acyltransferase (n-C16:0), no gene assigned.
- 2-Acyl-sn-glycero-3-phosphoglycerol (n-C16:1) + ATP + Hexadecenoate (n-C16:1) => AMP + Phosphatidylglycerol (dihexadec-9-enoyl, n-C16:1) + Diphosphate in the cytosol. 2-acyl-glycerophospho-glycerol acyltransferase (n-C16:1), no gene assigned.
- 2-Acyl-sn-glycero-3-phosphoglycerol (n-C18:0) + ATP + Octadecanoate (n-C18:0) => AMP + Phosphatidylglycerol (dioctadecanoyl, n-C18:0) + Diphosphate in the cytosol. 2-acyl-glycerophospho-glycerol acyltransferase (n-C18:0), no gene assigned.
- 2-Acyl-sn-glycero-3-phosphoglycerol (n-C18:1) + ATP + Octadecenoate (n-C18:1) => AMP + Phosphatidylglycerol (dioctadec-11-enoyl, n-C18:1) + Diphosphate in the cytosol. 2-acyl-glycerophospho-glycerol acyltransferase (n-C18:1), no gene assigned.
- 1,2-Diacyl-sn-glycerol (didodecanoyl, n-C12:0) + ATP => ADP + H+ + 1,2-didodecanoyl-sn-glycerol 3-phosphate in the cytosol. Diacylglycerol kinase (n-C12:0), no gene assigned.
- CTP + H+ + 1,2-didodecanoyl-sn-glycerol 3-phosphate => CDP-1,2-didodecanoylglycerol + Diphosphate in the cytosol. CDP-diacylglycerol synthetase (n-C12:0) (EC 2.7.7.41), encoded by JPAIHIEJ_02231.
- CDP-1,2-didodecanoylglycerol + H2O => CMP + 2 H+ + 1,2-didodecanoyl-sn-glycerol 3-phosphate in the cytosol. CDP-Diacylglycerol pyrophostatase (n-C12:0) (EC 3.6.1.26), no gene assigned.
- 1,2-Diacyl-sn-glycerol (ditetradecanoyl, n-C14:0) + ATP => ADP + H+ + 1,2-ditetradecanoyl-sn-glycerol 3-phosphate in the cytosol. Diacylglycerol kinase (n-C14:0), no gene assigned.
- CTP + H+ + 1,2-ditetradecanoyl-sn-glycerol 3-phosphate => CDP-1,2-ditetradecanoylglycerol + Diphosphate in the cytosol. CDP-diacylglycerol synthetase (n-C14:0) (EC 2.7.7.41), encoded by JPAIHIEJ_02231.
- CDP-1,2-ditetradecanoylglycerol + H2O => CMP + 2 H+ + 1,2-ditetradecanoyl-sn-glycerol 3-phosphate in the cytosol. CDP-Diacylglycerol pyrophostatase (n-C14:0) (EC 3.6.1.26), no gene assigned.
- 1,2-Diacyl-sn-glycerol (ditetradec-7-enoyl, n-C14:1) + ATP => ADP + H+ + 1,2-ditetradec-7-enoyl-sn-glycerol 3-phosphate in the cytosol. Diacylglycerol kinase (n-C14:1), no gene assigned.
- 1,2-Diacyl-sn-glycerol (dihexadecanoyl, n-C16:0) + ATP => ADP + H+ + 1,2-dihexadecanoyl-sn-glycerol 3-phosphate in the cytosol. Diacylglycerol kinase (n-C16:0) (EC 2.7.1.107), no gene assigned.
- CTP + H+ + 1,2-dihexadecanoyl-sn-glycerol 3-phosphate => CDP-1,2-dihexadecanoylglycerol + Diphosphate in the cytosol. CDP-diacylglycerol synthetase (n-C16:0) (EC 2.7.7.41), encoded by JPAIHIEJ_02231.
- CDP-1,2-dihexadecanoylglycerol + Myo-Inositol => CMP + H+ + Phosphatidyl 1D myo inositol in the cytosol. CDPPT160, no gene assigned.
- 1,2-Diacyl-sn-glycerol (dihexadec-9-enoyl, n-C16:1) + ATP => ADP + H+ + 1,2-dihexadec-9-enoyl-sn-glycerol 3-phosphate in the cytosol. Diacylglycerol kinase (n-C16:1), no gene assigned.
- CTP + H+ + 1,2-dihexadec-9-enoyl-sn-glycerol 3-phosphate => CDP-1,2-dihexadec-9-enoylglycerol + Diphosphate in the cytosol. CDP-diacylglycerol synthetase (n-C16:1) (EC 2.7.7.41), encoded by JPAIHIEJ_02231.
- CDP-1,2-dihexadec-9-enoylglycerol + H2O => CMP + 2 H+ + 1,2-dihexadec-9-enoyl-sn-glycerol 3-phosphate in the cytosol. CDP-Diacylglycerol pyrophostatase (n-C16:1) (EC 3.6.1.26), no gene assigned.
- 1,2-Diacyl-sn-glycerol (dioctadecanoyl, n-C18:0) + ATP => ADP + H+ + 1,2-dioctadecanoyl-sn-glycerol 3-phosphate in the cytosol. Diacylglycerol kinase (n-C18:0), no gene assigned.
- CTP + H+ + 1,2-dioctadecanoyl-sn-glycerol 3-phosphate => CDP-1,2-dioctadecanoylglycerol + Diphosphate in the cytosol. CDP-diacylglycerol synthetase (n-C18:0) (EC 2.7.7.41), encoded by JPAIHIEJ_02231.
- CDP-1,2-dioctadecanoylglycerol + H2O => CMP + 2 H+ + 1,2-dioctadecanoyl-sn-glycerol 3-phosphate in the cytosol. CDP-Diacylglycerol pyrophostatase (n-C18:0) (EC 3.6.1.26), no gene assigned.
- 1,2-Diacyl-sn-glycerol (dioctadec-11-enoyl, n-C18:1) + ATP => ADP + H+ + 1,2-dioctadec-11-enoyl-sn-glycerol 3-phosphate in the cytosol. Diacylglycerol kinase (n-C18:1), no gene assigned.
- CTP + H+ + 1,2-dioctadec-11-enoyl-sn-glycerol 3-phosphate => CDP-1,2-dioctadec-11-enoylglycerol + Diphosphate in the cytosol. CDP-diacylglycerol synthetase (n-C18:1) (EC 2.7.7.41), encoded by JPAIHIEJ_02231.
- CDP-1,2-dioctadec-11-enoylglycerol + H2O => CMP + 2 H+ + 1,2-dioctadec-11-enoyl-sn-glycerol 3-phosphate in the cytosol. CDP-Diacylglycerol pyrophostatase (n-C18:1) (EC 3.6.1.26), no gene assigned.
- Sn-Glycero-3-phosphocholine + H2O => Choline + Glycerol 3-phosphate + H+ in the cytosol. Glycerophosphodiester phosphodiesterase (Glycerophosphocholine) (EC 3.1.4.2, 3.1.4.46), encoded by JPAIHIEJ_00506 or JPAIHIEJ_01093.
- Dihydroxyacetone phosphate + H+ + NADH <=> Glycerol 3-phosphate + NAD+ in the cytosol. Glycerol 3 phosphate dehydrogenase  NAD (EC 1.1.1.8, 1.1.1.94), encoded by JPAIHIEJ_01302.
- Glycerol 3-phosphate + Menaquinone 7 => Dihydroxyacetone phosphate + Menaquinol 7 in the cytosol. Glycerol 3 phosphate dehydrogenase  menaquinone 7, encoded by JPAIHIEJ_01404.
- Sn-Glycero-3-phosphoethanolamine + H2O => Ethanolamine + Glycerol 3-phosphate + H+ in the cytosol. Glycerophosphodiester phosphodiesterase (Glycerophosphoethanolamine) (EC 3.1.4.2, 3.1.4.46), encoded by JPAIHIEJ_00506 or JPAIHIEJ_01093.
- Glycerophosphoserine + H2O => Glycerol 3-phosphate + H+ + L-Serine in the cytosol. Glycerophosphodiester phosphodiesterase (Glycerophosphoserine) (EC 3.1.4.46), encoded by JPAIHIEJ_00506 or JPAIHIEJ_01093.
- Glycerophosphoglycerol + H2O => Glycerol 3-phosphate + Glycerol + H+ in the cytosol. Glycerophosphodiester phosphodiesterase (Glycerophosphoglycerol) (EC 3.1.4.46), encoded by JPAIHIEJ_00506 or JPAIHIEJ_01093.
- Sn-Glycero-3-phospho-1-inositol + H2O => Glycerol 3-phosphate + H+ + Myo-Inositol in the cytosol. Glycerophosphodiester phosphodiesterase (Glycerophosphoinositol) (EC 3.1.4.44), encoded by JPAIHIEJ_00506 or JPAIHIEJ_01093.
- H2O + 1,2-didodecanoyl-sn-glycerol 3-phosphate => 1,2-Diacyl-sn-glycerol (didodecanoyl, n-C12:0) + Phosphate in the periplasm. Phosphatidate phosphatase (periplasmic, n-C12:0), no gene assigned.
- H2O + 1,2-ditetradecanoyl-sn-glycerol 3-phosphate => 1,2-Diacyl-sn-glycerol (ditetradecanoyl, n-C14:0) + Phosphate in the periplasm. Phosphatidate phosphatase (periplasmic, n-C14:0), no gene assigned.
- H2O + 1,2-ditetradec-7-enoyl-sn-glycerol 3-phosphate => 1,2-Diacyl-sn-glycerol (ditetradec-7-enoyl, n-C14:1) + Phosphate in the periplasm. Phosphatidate phosphatase (periplasmic, n-C14:1), no gene assigned.
- H2O + 1,2-dihexadecanoyl-sn-glycerol 3-phosphate => 1,2-Diacyl-sn-glycerol (dihexadecanoyl, n-C16:0) + Phosphate in the periplasm. Phosphatidate phosphatase (periplasmic, n-C16:0) (EC 3.1.3.4), no gene assigned.
- H2O + 1,2-dihexadec-9-enoyl-sn-glycerol 3-phosphate => 1,2-Diacyl-sn-glycerol (dihexadec-9-enoyl, n-C16:1) + Phosphate in the periplasm. Phosphatidate phosphatase (periplasmic, n-C16:1), no gene assigned.
- H2O + 1,2-dioctadecanoyl-sn-glycerol 3-phosphate => 1,2-Diacyl-sn-glycerol (dioctadecanoyl, n-C18:0) + Phosphate in the periplasm. Phosphatidate phosphatase (periplasmic, n-C18:0), no gene assigned.
- H2O + 1,2-dioctadec-11-enoyl-sn-glycerol 3-phosphate => 1,2-Diacyl-sn-glycerol (dioctadec-11-enoyl, n-C18:1) + Phosphate in the periplasm. Phosphatidate phosphatase (periplasmic, n-C18:1), no gene assigned.
- H2O + Phosphatidylethanolamine (didodecanoyl, n-C12:0) => 2-Acyl-sn-glycero-3-phosphoethanolamine (n-C12:0) + Dodecanoate (n-C12:0) + H+ in the periplasm. Phospholipase A1 (phosphatidylethanolamine, n-C12:0) (periplasm), no gene assigned.
- H2O + Phosphatidylethanolamine (ditetradec-7-enoyl, n-C14:1) => 2-Acyl-sn-glycero-3-phosphoethanolamine (n-C14:1) + H+ + Tetradecenoate (n-C14:1) in the periplasm. Phospholipase A1 (phosphatidylethanolamine, n-C14:1) (periplasm), no gene assigned.
- H2O + Phosphatidylethanolamine (dihexadec-9enoyl, n-C16:1) => 2-Acyl-sn-glycero-3-phosphoethanolamine (n-C16:1) + H+ + Hexadecenoate (n-C16:1) in the periplasm. Phospholipase A1 (phosphatidylethanolamine, n-C16:1) (periplasm), no gene assigned.
- H2O + Phosphatidylglycerol (didodecanoyl, n-C12:0) => 2-Acyl-sn-glycero-3-phosphoglycerol (n-C12:0) + Dodecanoate (n-C12:0) + H+ in the periplasm. Phospholipase A1 (phosphatidylglycerol, n-C12:0) (periplasm), no gene assigned.
- H2O + Phosphatidylglycerol (ditetradecanoyl, n-C14:0) => 2-Acyl-sn-glycero-3-phosphoglycerol (n-C14:0) + H+ + Tetradecanoate (n-C14:0) in the periplasm. Phospholipase A1 (phosphatidylglycerol, n-C14:0) (periplasm), no gene assigned.
- H2O + Phosphatidylglycerol (ditetradec-7-enoyl, n-C14:1) => 2-Acyl-sn-glycero-3-phosphoglycerol (n-C14:1) + H+ + Tetradecenoate (n-C14:1) in the periplasm. Phospholipase A1 (phosphatidylglycerol, n-C14:1) (periplasm), no gene assigned.
- H2O + Phosphatidylglycerol (dihexadecanoyl, n-C16:0) => 2-Acyl-sn-glycero-3-phosphoglycerol (n-C16:0) + H+ + Hexadecanoate (n-C16:0) in the periplasm. Phospholipase A1 (phosphatidylglycerol, n-C16:0) (periplasm), no gene assigned.
- H2O + Phosphatidylglycerol (dihexadec-9-enoyl, n-C16:1) => 2-Acyl-sn-glycero-3-phosphoglycerol (n-C16:1) + H+ + Hexadecenoate (n-C16:1) in the periplasm. Phospholipase A1 (phosphatidylglycerol, n-C16:1) (periplasm), no gene assigned.
- H2O + Phosphatidylglycerol (dioctadecanoyl, n-C18:0) => 2-Acyl-sn-glycero-3-phosphoglycerol (n-C18:0) + H+ + Octadecanoate (n-C18:0) in the periplasm. Phospholipase A1 (phosphatidylglycerol, n-C18:0) (periplasm), no gene assigned.
- H2O + Phosphatidylglycerol (dioctadec-11-enoyl, n-C18:1) => 2-Acyl-sn-glycero-3-phosphoglycerol (n-C18:1) + H+ + Vaccenic acid in the periplasm. Phospholipase A1  phosphatidylglycerol  n C181   periplasm, no gene assigned.

Genes: JPAIHIEJ_02231, JPAIHIEJ_01302, JPAIHIEJ_01404, JPAIHIEJ_00506, JPAIHIEJ_01093

Subsystem: Glycerophospholipid metabolism